AGORA2 Streptococcus thermophilus CNRZ1066: Thiamine metabolism
Organism: Streptococcus thermophilus CNRZ1066
9 reactions and 10 genes.

1. 4-amino-2-methyl-5-phosphomethylpyrimidine synthetase
   5-amino-1-(5-phospho-D-ribosyl)imidazole + H2O + NAD+ -> 4-Amino-2-methyl-5-phosphomethylpyrimidine + 2 Formate + 3 H+ + NADH  (cytosol)
   MetaNetX MNXR68362

2. phosphomethylpyrimidine kinase, EC 2.7.4.7
   4-Amino-2-methyl-5-phosphomethylpyrimidine + ATP -> 2-Methyl-4-amino-5-hydroxymethylpyrimidine diphosphate + ADP  (cytosol)
   MetaNetX MNXR69768

3. thiamine-phosphate diphosphorylase, EC 2.5.1.3
   2-Methyl-4-amino-5-hydroxymethylpyrimidine diphosphate + 4-Methyl-5-(2-phosphoethyl)-thiazole + H+ -> Diphosphate + Thiamin monophosphate  (cytosol)
   MetaNetX MNXR55960

4. Thiamin Phosphatase, EC 3.1.3.1, 3.1.3.100, 3.1.3.2
   H2O + Thiamin monophosphate -> phosphate + Thiamin  (cytosol)
   KEGG R02135; MetaNetX MNXR104823

5. Thiamin Pyrophosphokinase (Ec 2.7.6.2)
   ATP + Thiamin -> AMP + H+ + Thiamine diphosphate  (cytosol)
   Genes: STR_RS08405
   KEGG R00619; MetaNetX MNXR104886

6. thiaminase, EC 3.5.99.2
   H2O + Thiamin -> 4-Amino-5-hydroxymethyl-2-methylpyrimidine + 4-Methyl-5-(2-hydroxyethyl)-thiazole + H+  (cytosol)
   Genes: H0506_RS02710 [WP_041826983.1] or STR_RS02760
   MetaNetX MNXR5106

7. thiamine-phosphate kinase, EC 2.7.4.16
   ATP + Thiamin monophosphate -> ADP + Thiamine diphosphate  (cytosol)
   Genes: STR_RS02860 or WP_011226981.1

8. tRNA uracil 4-sulfurtransferase
   Adenylyl-[ThiS protein] + S-sulfanylcysteine-[IscS protein] + NADPH <-> AMP + HS-[IscS protein] + NADP+ + Thiocarboxy-[ThiS protein]  (cytosol)
   Genes: 299768.6.410_15.peg

9. thiazole phosphate synthesis
   ATP + L-cysteine + 1-deoxy-D-xylulose 5-phosphate + L-tyrosine -> 4-Hydroxy-benzyl alcohol + 4-Methyl-5-(2-phosphoethyl)-thiazole + L-alanine + AMP + CO2 + H2O + H+ + Diphosphate  (cytosol)
   Genes: unknown genes and (WP_002948028.1 or WP_011226807.1 or STR_RS06855 or H0506_RS06625 [WP_002948029.1]) and unknown genes
   MetaNetX MNXR69971

Genes: 299768.6.410_15.peg, WP_002948028.1, WP_011226807.1, STR_RS06855, H0506_RS06625, STR_RS08405, H0506_RS02710, STR_RS02760, STR_RS02860, WP_011226981.1